Cardiolipin Biosynthesis CL(i-12:0/18:2(9Z,11Z)/a-13:0/i-21:0)[rac] (SMP0407093)

Organism: Mus musculus
Category: Metabolite Pathway / Metabolic

Summary:
Cardiolipin (CL) is an important component of the inner mitochondrial membrane where it constitutes about 20% of the total lipid composition. It is essential for the optimal function of numerous enzymes that are involved in mitochondrial energy metabolism (Wikipedia). Cardiolipin biosynthesis occurs mainly in the mitochondria, but there also exists an alternative synthesis route for CDP-diacylglycerol that takes place in the endoplasmic reticulum. This second route may supplement this pathway. All membrane-localized enzymes are coloured dark green in the image. First, dihydroxyacetone phosphate (or glycerone phosphate) from glycolysis is used by the cytosolic enzyme glycerol-3-phosphate dehydrogenase [NAD(+)] to synthesize sn-glycerol 3-phosphate. Second, the mitochondrial outer membrane enzyme glycerol-3-phosphate acyltransferase esterifies an acyl-group to the sn-1 position of sn-glycerol 3-phosphate to form 1-acyl-sn-glycerol 3-phosphate (lysophosphatidic acid or LPA). Third, the enzyme 1-acyl-sn-glycerol-3-phosphate acyltransferase converts LPA into phosphatidic acid (PA or 1,2-diacyl-sn-glycerol 3-phosphate) by esterifying an acyl-group to the sn-2 position of the glycerol backbone. PA is then transferred to the inner mitochondrial membrane to continue cardiolipin synthesis. Fourth, magnesium-dependent phosphatidate cytidylyltransferase catalyzes the conversion of PA into CDP-diacylglycerol. Fifth, CDP-diacylglycerol--glycerol-3-phosphate 3-phosphatidyltransferase synthesizes phosphatidylglycerophosphate (PGP). Sixth, phosphatidylglycerophosphatase and protein-tyrosine phosphatase dephosphorylates PGP to form phosphatidylglycerol (PG). Last, cardiolipin synthase catalyzes the synthesis of cardiolipin by transferring a phosphatidyl group from a second CDP-diacylglycerol to PG. It requires a divalent metal cation cofactor.

Proteins:
Glycerol-3-phosphate dehydrogenase [NAD(+)], cytoplasmic (Gpd1, P13707); Glycerol-3-phosphate dehydrogenase [NAD(+)], cytoplasmic (Gpd1, Q5DTS5); 1-Acyl-sn-glycerol-3-phosphate acyltransferase epsilon (Agpat5, Q9D1E8); 1-acyl-sn-glycerol-3-phosphate acyltransferase epsilon (Agpat5, Q8CGN6); Phosphatidate cytidylyltransferase 2 (Cds2, Q99L43); Phosphatidate cytidylyltransferase 2 (Cds2, Q6NSU1); CDP-diacylglycerol--glycerol-3-phosphate 3-phosphatidyltransferase, mitochondrial (Pgs1, Q8BHF7); CDP-diacylglycerol--glycerol-3-phosphate 3-phosphatidyltransferase, mitochondrial (Pgs1, Q8R4R7); Phosphatidylglycerophosphatase and protein-tyrosine phosphatase 1 (Ptpmt1, Q66GT5); Phosphatidylglycerophosphatase and protein-tyrosine phosphatase 1 (Ptpmt1, Q9D622); Glycerol-3-phosphate acyltransferase; Cardiolipin synthase

Genes in the diagram:
Gpam, Crls1

Metabolites:
(9Z,11Z)-Octadecadienoyl-CoA; CDP-DG(a-13:0/i-21:0); CDP-DG(i-12:0/18:2(9Z,11Z)); Coenzyme A; Cytidine monophosphate; Cytidine triphosphate; Dihydroxyacetone phosphate; Glycerol 3-phosphate; Hydrogen Ion; Isododecanoyl-CoA; LysoPA(i-12:0/0:0); NAD; NADH; PA(i-12:0/18:2(9Z,11Z)); PG(16:0/16:0); PGP(i-12:0/18:2(9Z,11Z)); Phosphate; Pyrophosphate; Water

Reactions among these elements:
1. Dihydroxyacetone phosphate + NADH => Glycerol 3-phosphate + NAD; catalysed by Glycerol-3-phosphate dehydrogenase [NAD(+)], cytoplasmic (Gpd1)
2. Isododecanoyl-CoA + Glycerol 3-phosphate => Coenzyme A + LysoPA(i-12:0/0:0); catalysed by Glycerol-3-phosphate acyltransferase
3. LysoPA(i-12:0/0:0) + (9Z,11Z)-Octadecadienoyl-CoA => PA(i-12:0/18:2(9Z,11Z)) + Coenzyme A; catalysed by 1-Acyl-sn-glycerol-3-phosphate acyltransferase epsilon
4. Cytidine triphosphate + PA(i-12:0/18:2(9Z,11Z)) => Pyrophosphate + CDP-DG(i-12:0/18:2(9Z,11Z)); catalysed by Phosphatidate cytidylyltransferase 2
5. CDP-DG(i-12:0/18:2(9Z,11Z)) + Glycerol 3-phosphate => PGP(i-12:0/18:2(9Z,11Z)) + Cytidine monophosphate; catalysed by CDP-diacylglycerol--glycerol-3-phosphate 3-phosphatidyltransferase, mitochondrial

References:
PMID 3027100, PMID 3755721, PMID 3015943, PMID 1721057, PMID 16682971, PMID 16141072